bin_134 (David-Lee86/min-com-choc): Reactions with no subsystem (part 4 of 6)
Organism: an organism or community that the file does not name
701 reactions and 1714 genes.

reaction | equation | compartment | EC | gene rule | PMID
RXN-8172: 6-Amino-2-oxohexanoate cyclation | H+ + 1-piperideine-2-carboxylate + H2O <-> 6-amino-2-oxohexanoate | cytosol | - | - | -
RXN-8243 | 6-amino-2-oxohexanoate + hydrogen peroxide -> 5-aminopentanoate + CO2 + H2O | cytosol | - | - | -
RXN-21404 | menaquinone-9 + 2 H+ + 2 e- -> menaquinol-9 | cytosol | - | - | -
RXN0-5248 | NAD+ + H+ + 2 e- -> NADH | cytosol | - | - | -
RXN-18603 | an oxidized [NrfB protein] [extracellular] + e- [cytosol] -> a reduced [NrfB protein] [extracellular] | several | - | - | -
RXN-15831 | an oxidized CycA1 cytochrome [extracellular] + e- [cytosol] -> a reduced CycA1 cytochrome [extracellular] | several | - | - | -
RXN-15829: ubiquinol-cytochrome-c reductase | 2 an oxidized CycA1 cytochrome [extracellular] + a ubiquinol [cytosol] <-> 2 a reduced CycA1 cytochrome [extracellular] + a ubiquinone [cytosol] + 2 H+ [cytosol] | several | - | bin_134_contig472_944_1150_+ | -
RXN-21454 | 2 a reduced cytochrome cm552 [extracellular] + a ubiquinone [cytosol] + 2 H+ [cytosol] -> 2 an oxidized cytochrome cm552 [extracellular] + a ubiquinol [cytosol] | several | - | - | -
RXN-21453 | an oxidized cytochrome cm552 [extracellular] + e- [cytosol] -> a reduced cytochrome cm552 [extracellular] | several | - | - | -
NADH-DEHYDROG-A-RXN: NADH dehydrogenase (ubiquinone) | 5 H+ [cytosol] + NADH [cytosol] + a ubiquinone [cytosol] <-> 4 H+ [extracellular] + NAD+ [cytosol] + a ubiquinol [cytosol] | several | - | (bin_134_contig388_1606_3297_+) or (bin_134_contig269_6455_6838_+) or (bin_134_contig10_8571_9236_-) or (bin_134_contig43_2518_2757_+) or (bin_134_contig43_2193_2498_+) or (bin_134_contig10_7918_8574_-) or (bin_134_contig43_3327_3785_+) or (bin_134_contig269_7474_7803_+) or (bin_134_contig269_7938_8180_+) or (bin_134_contig43_2825_3232_+) or (bin_134_contig269_6906_7409_+) | -
1.10.2.2-RXN: ubiquinol-cytochrome-c reductase | a ubiquinol [cytosol] + 2 an oxidized c-type cytochrome [extracellular] -> 2 H+ [extracellular] + a ubiquinone [cytosol] + 2 a reduced c-type cytochrome [extracellular] | several | - | bin_134_contig472_944_1150_+ | -
CYTOCHROME-C-OXIDASE-RXN: cytochrome-c oxidase | 8 H+ [cytosol] + dioxygen [cytosol] + 4 a reduced c-type cytochrome [extracellular] -> 4 H+ [extracellular] + 2 H2O [cytosol] + 4 an oxidized c-type cytochrome [extracellular] | several | - | bin_134_contig360_5078_5719_+ | -
RXN-15816: ubiquinol-cytochrome-c reductase | an electron-transfer quinol [cytosol] + 2 an oxidized c-type cytochrome [extracellular] -> an electron-transfer quinone [cytosol] + 2 H+ [cytosol] + 2 a reduced c-type cytochrome [extracellular] | several | - | bin_134_contig472_944_1150_+ | -
1.6.99.5-RXN: DPNH diaphorase | an electron-transfer quinone + NADH + H+ -> an electron-transfer quinol + NAD+ | cytosol | - | bin_134_contig388_1606_3297_+ | -
RXN0-5259 | an electron-transfer quinone + 2 H+ + 2 e- -> an electron-transfer quinol | cytosol | - | - | -
RXN-14107: menaquinol-cytochrome c reductase | a menaquinol [cytosol] + 2 an oxidized c-type cytochrome [extracellular] -> a menaquinone [cytosol] + 2 H+ [extracellular] + 2 a reduced c-type cytochrome [extracellular] | several | - | bin_134_contig472_944_1150_+ | -
RXN-20991 | a menaquinone + NADH + H+ -> a menaquinol + NAD+ | cytosol | - | bin_134_contig388_1606_3297_+ | -
RXN-18604: ubiquinol-cytochrome-c reductase | a menaquinol [cytosol] + 2 an oxidized [NrfB protein] [extracellular] -> a menaquinone [cytosol] + 2 a reduced [NrfB protein] [extracellular] + 2 H+ [extracellular] | several | - | bin_134_contig472_944_1150_+ | -
RXN0-7123: RXN0-5388 | a menaquinone + NADH + H+ -> a menaquinol + NAD+ | cytosol | - | bin_134_contig388_1606_3297_+ | -
RXN0-5254: TRANS-RXN0-234 | a menaquinone + 2 H+ + 2 e- -> a menaquinol | cytosol | - | - | -
TRANS-RXN0-234 | a menaquinone [cytosol] + 2 H+ [extracellular] + 2 e- [cytosol] -> a menaquinol [cytosol] | several | - | - | -
RXN-15815 | an oxidized c-type cytochrome [extracellular] + e- [cytosol] -> a reduced c-type cytochrome [extracellular] | several | - | - | -
TRANS-RXN0-237: RXN0-5244 | a ubiquinone [cytosol] + 2 H+ [extracellular] + 2 e- [cytosol] -> a ubiquinol [cytosol] | several | - | - | -
RXN-18584: ubiquinol-cytochrome-c reductase | a ubiquinol [cytosol] + 2 an oxidized [NapC protein] [extracellular] -> a ubiquinone [cytosol] + 2 H+ [extracellular] + 2 a reduced [NapC protein] [extracellular] | several | - | bin_134_contig472_944_1150_+ | -
RXN66-550: ETF-QO | a ubiquinone + a reduced electron-transfer flavoprotein -> a ubiquinol + an oxidized electron-transfer flavoprotein + H+ | cytosol | - | (bin_134_contig572_3087_3440_+) or (bin_134_contig572_4582_4809_+) or (bin_134_contig156_361_591_+) or (bin_134_contig572_3524_4171_+) or (bin_134_contig572_2831_3202_+) or (bin_134_contig572_1737_2162_+) or (bin_134_contig572_2458_2715_+) or (bin_134_contig156_119_358_+) | -
RXN66-548 | an oxidized electron-transfer flavoprotein + 2 e- + 3 H+ -> a reduced electron-transfer flavoprotein | cytosol | - | - | -
1.5.5.1-RXN-YEAST | a reduced electron-transfer flavoprotein + ubiquinone-6 -> an oxidized electron-transfer flavoprotein + ubiquinol-6 + H+ | cytosol | - | (bin_134_contig572_3087_3440_+) or (bin_134_contig572_4582_4809_+) or (bin_134_contig156_361_591_+) or (bin_134_contig572_3524_4171_+) or (bin_134_contig572_2831_3202_+) or (bin_134_contig572_1737_2162_+) or (bin_134_contig572_2458_2715_+) or (bin_134_contig156_119_358_+) | -
RXN0-5244 | a ubiquinone + 2 H+ + 2 e- -> a ubiquinol | cytosol | - | - | -
RXN-18581 | an oxidized [NapC protein] [extracellular] + e- [cytosol] -> a reduced [NapC protein] [extracellular] | several | - | - | -
TRANS-RXN-218: TRANS-RXN-218.cd | 2 H+ [cytosol] -> 2 H+ [extracellular] | several | - | - | -
3.4.21.89-RXN: Escherichia coli leader peptidase | a peptide with a leader sequence + H2O -> a peptide + a leader sequence | cytosol | - | bin_134_contig575_7447_7815_+ | -
3.4.24.64-RXN: MPP | a mitochondrial preprotein including a mitochondrial targeting sequence + H2O -> an MPP-processed mitochondrial protein + a peptide | cytosol | - | (bin_134_contig575_677_1078_-) or (bin_134_contig575_1081_1845_-) | -
3.4.24.59-RXN: MIP | an MPP-processed mitochondrial protein + H2O -> an octapeptide + a fully-processed mitochondrial protein | cytosol | - | (bin_134_contig379_977_3256_+) or (bin_134_contig379_2_562_+) | -
RXN-12488: Icp55 | an MPP-processed mitochondrial protein + H2O -> a fully-processed mitochondrial protein + a peptide | cytosol | - | (bin_134_contig5_2199_2558_-) or (bin_134_contig5_4286_5539_-) or (bin_134_contig5_3990_4280_-) or (bin_134_contig5_2518_3696_-) | -
3.4.24.56-RXN: IDE | an insulysin substrate + H2O -> 2 a peptide + 2 H+ | cytosol | - | (bin_134_contig574_3857_4123_+) or (bin_134_contig574_1844_2281_+) or (bin_134_contig574_2536_2796_+) or (bin_134_contig574_3384_3776_+) or (bin_134_contig574_2807_3058_+) or (bin_134_contig574_1666_1941_+) | -
RXN-14200 | dTTP + 2 H2O -> dTMP + 2 phosphate + 2 H+ | cytosol | - | (bin_134_contig288_3_425_+) or (bin_134_contig627_2335_2763_+) | -
RXN-14213: dTDP diphosphohydrolase | dTDP + H2O <-> dTMP + phosphate + H+ | cytosol | - | - | -
THYMIDINE-TRIPHOSPHATASE-RXN: dTTP nucleotidohydrolase | dTTP + H2O -> dTDP + phosphate + H+ | cytosol | - | - | -
RXN-14024 | a nucleoside triphosphate + 2 H2O -> a nucleoside 5'-monophosphate + 2 phosphate + 2 H+ | cytosol | - | (bin_134_contig288_3_425_+) or (bin_134_contig627_2335_2763_+) | -
NUCLEOSIDE-PHOSPHATE-KINASE-RXN: nucleoside monophosphate kinase | a nucleoside 5'-monophosphate + ATP -> a nucleoside diphosphate + ADP | cytosol | - | bin_134_contig112_2161_2658_- | -
NUCLEOSIDE-DIPHOSPHATASE-RXN: uridine-diphosphatase | a nucleoside diphosphate + H2O -> a nucleoside 5'-monophosphate + phosphate + H+ | cytosol | - | (bin_134_contig288_3_425_+) or (bin_134_contig627_2335_2763_+) or (bin_134_contig94_3752_4108_+) or (bin_134_contig94_4304_4543_+) | -
NUCLEOSIDE-TRIPHOSPHATASE-RXN: nucleoside-triphosphatase | H2O + a nucleoside triphosphate -> phosphate + a nucleoside diphosphate + H+ | cytosol | - | (bin_134_contig617_477_758_+) or (bin_134_contig205_6424_6603_+) or (bin_134_contig526_5630_5950_-) or (bin_134_contig651_10249_10527_-) or (bin_134_contig194_2422_2781_+) or (bin_134_contig529_9908_10084_-) or (bin_134_contig309_3_566_+) or (bin_134_contig317_5154_5303_+) or (bin_134_contig681_3853_5157_+) or (bin_134_contig430_973_1209_+) or (bin_134_contig4_431_1576_-) or (bin_134_contig444_3923_4477_-) or (bin_134_contig82_4358_4831_-) or (bin_134_contig137_4884_5264_-) or (bin_134_contig619_6603_7070_-) or (bin_134_contig526_4957_5328_-) or (bin_134_contig271_1_366_+) or (bin_134_contig680_4404_6065_+) or (bin_134_contig617_1543_1857_+) or (bin_134_contig2_9088_9420_+) or (bin_134_contig333_1123_1641_-) or (bin_134_contig617_918_1148_+) or (bin_134_contig239_548_1600_+) or (bin_134_contig662_2_385_+) or (bin_134_contig568_5433_5645_+) or (bin_134_contig64_423_551_-) or (bin_134_contig529_8376_9500_-) or (bin_134_contig252_117_470_-) or (bin_134_contig487_7951_8559_-) or (bin_134_contig334_2733_3569_-) or (bin_134_contig201_2407_2781_+) or (bin_134_contig487_9323_9484_-) or (bin_134_contig406_1108_3579_+) or (bin_134_contig619_6365_6508_-) or (bin_134_contig527_2627_2842_+) or (bin_134_contig317_4023_4559_+) or (bin_134_contig638_6845_7096_+) or (bin_134_contig303_10887_11468_-) or (bin_134_contig271_695_907_+) or (bin_134_contig487_8935_9216_-) or (bin_134_contig9_4250_4486_+) or (bin_134_contig341_1856_2152_+) or (bin_134_contig503_1862_3280_+) or (bin_134_contig9_4682_4927_+) or (bin_134_contig395_3039_3236_-) or (bin_134_contig470_4686_4907_-) or (bin_134_contig20_7468_7677_+) or (bin_134_contig406_1_231_+) or (bin_134_contig192_4246_4590_+) or (bin_134_contig651_9773_10219_-) or (bin_134_contig568_3983_4339_+) or (bin_134_contig209_11877_13556_+) or (bin_134_contig333_8065_8244_+) or (bin_134_contig638_8794_8991_+) or (bin_134_contig19_4634_4891_+) or (bin_134_contig638_8471_8647_+) or (bin_134_contig84_3253_3393_+) or (bin_134_contig503_3267_3710_+) or (bin_134_contig669_3666_4301_-) or (bin_134_contig120_159_665_-) or (bin_134_contig51_9642_9812_+) or (bin_134_contig52_4887_5174_-) or (bin_134_contig604_3516_3845_+) or (bin_134_contig604_2935_3099_+) or (bin_134_contig438_3592_3795_-) or (bin_134_contig670_3379_3819_-) or (bin_134_contig458_361_843_-) or (bin_134_contig84_1746_2123_+) or (bin_134_contig19_5194_6279_+) or (bin_134_contig62_1138_1395_+) or (bin_134_contig41_267_2477_-) or (bin_134_contig520_2630_2845_-) or (bin_134_contig670_10387_10983_+) or (bin_134_contig84_1319_1459_+) or (bin_134_contig277_1524_5591_-) or (bin_134_contig646_3093_3410_+) or (bin_134_contig622_2881_3111_+) or (bin_134_contig626_6484_7110_-) or (bin_134_contig209_3152_3739_+) or (bin_134_contig176_1879_4806_+) or (bin_134_contig65_2918_3097_+) or (bin_134_contig488_4057_4488_+) or (bin_134_contig622_2065_2250_+) or (bin_134_contig595_1559_2419_+) or (bin_134_contig438_1826_2671_-) or (bin_134_contig622_2_952_+) or (bin_134_contig520_1617_1817_-) or (bin_134_contig677_4815_5261_-) or (bin_134_contig669_2995_3636_-) or (bin_134_contig432_5070_5456_-) or (bin_134_contig377_1711_2049_-) or (bin_134_contig591_3_1019_-) or (bin_134_contig657_3409_4077_-) or (bin_134_contig334_3599_4717_-) or (bin_134_contig2_6412_6963_+) or (bin_134_contig271_924_1091_+) or (bin_134_contig62_458_715_+) or (bin_134_contig407_2208_2534_-) or (bin_134_contig444_1_132_-) or (bin_134_contig395_2077_2355_-) or (bin_134_contig20_6536_7231_+) or (bin_134_contig538_2721_2912_+) or (bin_134_contig252_2319_3479_-) or (bin_134_contig140_6087_6224_-) or (bin_134_contig677_4501_4803_-) or (bin_134_contig620_189_515_+) or (bin_134_contig376_4066_4794_+) or (bin_134_contig378_5024_5560_-) or (bin_134_contig367_366_1502_-) or (bin_134_contig670_8299_8601_+) or (bin_134_contig656_13708_14874_+) or (bin_134_contig443_1898_2185_+) or (bin_134_contig153_1820_3952_-) or (bin_134_contig317_5594_5965_+) or (bin_134_contig277_1259_1507_-) or (bin_134_contig529_10202_10618_-) or (bin_134_contig650_7688_7963_-) or (bin_134_contig604_4865_5632_+) or (bin_134_contig341_2568_2696_+) or (bin_134_contig638_8332_8466_+) or (bin_134_contig138_2751_3194_+) or (bin_134_contig438_4026_4394_-) or (bin_134_contig648_2070_2339_-) or (bin_134_contig671_13943_14086_+) or (bin_134_contig377_3152_3892_-) or (bin_134_contig503_3655_3975_+) or (bin_134_contig629_2393_2956_-) or (bin_134_contig665_6814_6960_+) or (bin_134_contig130_3175_3498_-) or (bin_134_contig255_10367_10792_+) or (bin_134_contig255_6311_6964_+) or (bin_134_contig256_3061_3390_+) or (bin_134_contig629_1373_2206_-) or (bin_134_contig638_6233_6523_+) or (bin_134_contig9_4011_4211_+) or (bin_134_contig92_162_626_-) or (bin_134_contig670_2226_3179_-) or (bin_134_contig611_8201_8470_-) or (bin_134_contig465_3_965_-) or (bin_134_contig646_2684_3139_+) or (bin_134_contig226_649_786_-) or (bin_134_contig333_1692_3245_-) or (bin_134_contig641_1514_1768_-) or (bin_134_contig99_6064_6270_-) or (bin_134_contig161_3140_3298_-) or (bin_134_contig444_4489_5013_-) or (bin_134_contig641_1255_1509_-) or (bin_134_contig341_4550_4708_+) or (bin_134_contig601_427_1236_+) or (bin_134_contig120_650_1297_-) or (bin_134_contig191_4793_5071_+) or (bin_134_contig62_3_293_+) or (bin_134_contig136_1790_2509_-) or (bin_134_contig20_7750_8058_+) or (bin_134_contig443_787_1872_+) or (bin_134_contig597_2695_2871_-) or (bin_134_contig665_5139_5348_+) or (bin_134_contig341_2785_2949_+) or (bin_134_contig191_5118_5627_+) or (bin_134_contig140_5566_5769_-) or (bin_134_contig137_6404_7135_-) or (bin_134_contig85_818_1015_+) or (bin_134_contig601_2495_2731_+) or (bin_134_contig256_3397_3924_+) or (bin_134_contig4_1709_3382_-) or (bin_134_contig505_2072_3187_+) or (bin_134_contig537_1686_3662_+) or (bin_134_contig629_4017_4295_-) or (bin_134_contig209_1115_1549_+) or (bin_134_contig604_4012_4335_+) or (bin_134_contig505_4319_4465_+) or (bin_134_contig341_4725_4952_+) or (bin_134_contig153_2_304_-) or (bin_134_contig503_1441_1602_+) or (bin_134_contig555_5768_6511_+) or (bin_134_contig615_6695_7117_+) or (bin_134_contig349_5261_5494_+) or (bin_134_contig479_6674_8584_-) or (bin_134_contig538_3126_3527_+) or (bin_134_contig67_593_1141_+) or (bin_134_contig252_548_2302_-) or (bin_134_contig669_1743_2099_-) or (bin_134_contig136_3154_3360_-) or (bin_134_contig647_307_468_-) or (bin_134_contig568_4440_4814_+) or (bin_134_contig201_324_1865_+) or (bin_134_contig377_564_1661_-) or (bin_134_contig77_4005_4208_-) or (bin_134_contig158_10936_11463_+) or (bin_134_contig500_4295_5416_+) or (bin_134_contig303_9695_10207_-) or (bin_134_contig432_5500_5844_-) or (bin_134_contig587_2181_2396_-) or (bin_134_contig256_2037_2864_+) or (bin_134_contig84_845_1153_+) or (bin_134_contig84_2294_3229_+) or (bin_134_contig341_2232_2540_+) or (bin_134_contig395_1568_1990_-) or (bin_134_contig106_6332_6505_+) or (bin_134_contig309_1839_2930_+) or (bin_134_contig395_2412_2762_-) or (bin_134_contig487_9587_9829_-) or (bin_134_contig9_2324_2836_+) or (bin_134_contig309_1609_1752_+) or (bin_134_contig604_5629_6051_+) or (bin_134_contig655_3872_4438_-) or (bin_134_contig444_362_523_-) or (bin_134_contig587_7472_7996_-) or (bin_134_contig648_2365_2583_-) or (bin_134_contig356_3311_3634_+) or (bin_134_contig120_1691_2119_-) or (bin_134_contig646_2172_2687_+) or (bin_134_contig226_1_360_-) or (bin_134_contig376_3662_4057_+) or (bin_134_contig333_341_1087_-) or (bin_134_contig646_3974_4156_+) or (bin_134_contig136_14575_14787_+) or (bin_134_contig2_7759_8052_+) or (bin_134_contig309_617_1252_+) or (bin_134_contig209_4625_5335_+) or (bin_134_contig587_8018_8698_-) or (bin_134_contig281_8387_9025_-) or (bin_134_contig192_5338_5712_+) or (bin_134_contig151_1_723_+) or (bin_134_contig655_2136_3917_-) or (bin_134_contig617_1192_1539_+) or (bin_134_contig138_2438_2749_+) or (bin_134_contig662_2342_2524_+) or (bin_134_contig527_2845_3105_+) or (bin_134_contig465_917_2650_-) or (bin_134_contig192_7202_7483_+) or (bin_134_contig488_3091_3414_+) or (bin_134_contig9_3075_3230_+) or (bin_134_contig209_13550_14605_+) or (bin_134_contig138_3226_3654_+) or (bin_134_contig650_7986_9293_-) or (bin_134_contig620_561_776_+) or (bin_134_contig137_5140_6396_-) or (bin_134_contig646_4241_4537_+) or (bin_134_contig341_3223_3381_+) or (bin_134_contig438_2688_3299_-) or (bin_134_contig641_2734_2964_-) or (bin_134_contig597_1638_1994_-) or (bin_134_contig638_9709_9990_+) or (bin_134_contig232_2373_2588_-) or (bin_134_contig367_1495_1827_-) or (bin_134_contig217_6375_7160_-) or (bin_134_contig351_5131_5409_+) or (bin_134_contig281_8141_8266_-) or (bin_134_contig139_344_535_+) or (bin_134_contig192_2931_4265_+) or (bin_134_contig167_889_1419_+) or (bin_134_contig77_6161_6451_-) or (bin_134_contig529_10662_10832_-) or (bin_134_contig377_2058_2405_-) or (bin_134_contig356_4385_4738_+) or (bin_134_contig2_6986_7837_+) or (bin_134_contig652_5738_6136_-) or (bin_134_contig430_1281_1526_+) or (bin_134_contig377_4062_4685_-) or (bin_134_contig120_1317_1694_-) or (bin_134_contig587_4104_5717_-) or (bin_134_contig377_2417_2569_-) or (bin_134_contig500_3210_4283_+) or (bin_134_contig255_6870_7352_+) or (bin_134_contig274_216_857_+) or (bin_134_contig106_6064_6309_+) or (bin_134_contig20_8067_8399_+) or (bin_134_contig334_1307_1468_-) or (bin_134_contig353_6618_7502_+) or (bin_134_contig681_2885_3811_+) or (bin_134_contig221_7836_8480_-) or (bin_134_contig641_1879_2088_-) or (bin_134_contig485_5931_6176_-) or (bin_134_contig85_551_787_+) or (bin_134_contig152_12752_13156_+) or (bin_134_contig611_7819_8175_-) or (bin_134_contig503_4132_5688_+) or (bin_134_contig349_4693_5094_+) or (bin_134_contig322_4244_5074_-) or (bin_134_contig622_961_1485_+) or (bin_134_contig52_3694_4746_-) or (bin_134_contig351_6131_6877_+) or (bin_134_contig269_2280_3488_+) or (bin_134_contig604_3113_3508_+) or (bin_134_contig651_10655_10918_-) or (bin_134_contig209_5373_5870_+) or (bin_134_contig662_669_2312_+) or (bin_134_contig269_4210_4521_+) or (bin_134_contig487_7181_7879_-) or (bin_134_contig587_1877_2239_-) or (bin_134_contig438_1095_1322_-) or (bin_134_contig136_15370_15507_+) or (bin_134_contig665_6004_6723_+) or (bin_134_contig333_8238_8495_+) or (bin_134_contig174_1826_2485_-) or (bin_134_contig51_8650_9270_+) or (bin_134_contig341_3831_4127_+) or (bin_134_contig67_2_376_+) or (bin_134_contig209_1902_2555_+) or (bin_134_contig622_2247_2795_+) or (bin_134_contig99_6302_6472_-) or (bin_134_contig151_720_1337_+) or (bin_134_contig77_3582_3989_-) or (bin_134_contig269_4518_5150_+) or (bin_134_contig316_4227_4373_+) or (bin_134_contig334_1506_1925_-) or (bin_134_contig271_1430_1627_+) or (bin_134_contig671_14119_14253_+) or (bin_134_contig611_1_783_-) or (bin_134_contig120_2073_3263_-) or (bin_134_contig274_1019_1246_+) or (bin_134_contig615_5909_6328_+) or (bin_134_contig595_2_160_+) or (bin_134_contig432_5857_6009_-) or (bin_134_contig505_3423_3908_+) or (bin_134_contig529_9503_9796_-) or (bin_134_contig194_1607_1840_+) or (bin_134_contig204_3759_4130_-) or (bin_134_contig650_9311_9976_-) or (bin_134_contig444_656_1147_-) or (bin_134_contig669_2198_2749_-) or (bin_134_contig136_14953_15249_+) or (bin_134_contig479_5907_6716_-) or (bin_134_contig2_8620_9069_+) or (bin_134_contig587_7080_7268_-) or (bin_134_contig597_2230_2601_-) or (bin_134_contig227_159_824_-) or (bin_134_contig192_5789_6571_+) or (bin_134_contig670_9488_10336_+) or (bin_134_contig176_4935_5390_+) or (bin_134_contig656_12561_13361_+) or (bin_134_contig2_8074_8592_+) or (bin_134_contig322_5071_5862_-) or (bin_134_contig652_7450_7662_-) or (bin_134_contig485_5029_5367_-) or (bin_134_contig520_1820_2020_-) or (bin_134_contig152_13374_14207_+) or (bin_134_contig228_685_1533_-) or (bin_134_contig4_3409_3729_-) or (bin_134_contig595_3392_3994_+) or (bin_134_contig99_6516_6653_-) or (bin_134_contig153_506_859_-) or (bin_134_contig161_3928_4128_-) or (bin_134_contig500_5359_5754_+) or (bin_134_contig143_619_801_-) or (bin_134_contig488_3446_3991_+) or (bin_134_contig670_4079_4594_-) or (bin_134_contig633_3638_3904_+) or (bin_134_contig165_2134_2433_+) or (bin_134_contig485_5658_5897_-) or (bin_134_contig353_7517_9199_+) or (bin_134_contig205_6097_6240_+) or (bin_134_contig538_2909_3118_+) or (bin_134_contig645_2584_2859_+) or (bin_134_contig376_5752_6522_+) or (bin_134_contig647_577_708_-) or (bin_134_contig19_1_162_-) or (bin_134_contig152_12461_12697_+) or (bin_134_contig360_6983_7267_+) or (bin_134_contig205_6698_6970_+) or (bin_134_contig633_16_1239_-) or (bin_134_contig641_2141_2323_-) or (bin_134_contig341_3029_3157_+) or (bin_134_contig641_2320_2694_-) or (bin_134_contig587_11266_12207_+) or (bin_134_contig106_3903_4619_+) or (bin_134_contig617_2_343_+) or (bin_134_contig106_6480_7022_+) or (bin_134_contig591_955_1251_-) or (bin_134_contig487_8519_8806_-) or (bin_134_contig256_1600_1992_+) or (bin_134_contig364_6296_7138_-) or (bin_134_contig239_3_389_+) or (bin_134_contig142_5582_5995_+) or (bin_134_contig136_2890_3096_-) or (bin_134_contig591_1287_1523_-) or (bin_134_contig271_1171_1404_+) or (bin_134_contig364_7089_7307_-) or (bin_134_contig303_10204_10794_-) or (bin_134_contig611_8355_9014_-) or (bin_134_contig647_905_1141_-) or (bin_134_contig587_10831_11133_+) or (bin_134_contig406_236_745_+) or (bin_134_contig671_13568_13927_+) or (bin_134_contig587_6573_6734_-) or (bin_134_contig194_2189_2362_+) or (bin_134_contig544_919_1320_-) or (bin_134_contig641_361_558_-) or (bin_134_contig139_525_1025_+) or (bin_134_contig105_2650_2886_+) or (bin_134_contig587_2576_3754_-) or (bin_134_contig369_2_1234_+) or (bin_134_contig520_2850_3278_-) or (bin_134_contig99_4407_5924_-) or (bin_134_contig9_3477_3869_+) or (bin_134_contig360_6470_6610_+) or (bin_134_contig77_4259_5194_-) or (bin_134_contig139_1_339_+) or (bin_134_contig136_3628_3786_-) or (bin_134_contig255_8890_10359_+) or (bin_134_contig638_8996_9262_+) or (bin_134_contig377_2572_3159_-) or (bin_134_contig226_353_652_-) or (bin_134_contig488_4533_5156_+) or (bin_134_contig41_68_352_-) or (bin_134_contig479_8559_8723_-) or (bin_134_contig269_3595_3783_+) or (bin_134_contig669_3_284_-) or (bin_134_contig615_6423_6698_+) or (bin_134_contig670_3825_4064_-) or (bin_134_contig58_3233_4066_+) or (bin_134_contig645_1281_1772_+) or (bin_134_contig228_1986_2906_-) or (bin_134_contig316_3998_4216_+) or (bin_134_contig677_2678_3805_-) or (bin_134_contig638_7247_7429_+) or (bin_134_contig601_1239_2252_+) or (bin_134_contig52_2649_3590_-) or (bin_134_contig82_4816_5070_-) or (bin_134_contig641_605_1114_-) or (bin_134_contig645_3266_3415_+) or (bin_134_contig167_1_387_+) or (bin_134_contig106_7126_7419_+) or (bin_134_contig309_1451_1600_+) or (bin_134_contig378_4594_5004_-) or (bin_134_contig255_7388_8929_+) or (bin_134_contig638_9493_9705_+) or (bin_134_contig201_1990_2196_+) or (bin_134_contig209_1597_1893_+) or (bin_134_contig269_3935_4213_+) or (bin_134_contig351_4723_5121_+) or (bin_134_contig601_2_244_+) or (bin_134_contig407_2540_2833_-) or (bin_134_contig655_1468_2124_-) or (bin_134_contig444_1086_3374_-) or (bin_134_contig655_4513_5139_-) or (bin_134_contig655_569_1492_-) or (bin_134_contig662_517_660_+) or (bin_134_contig228_551_679_-) or (bin_134_contig526_4652_4906_-) or (bin_134_contig367_1853_2092_-) or (bin_134_contig194_1933_2103_+) or (bin_134_contig351_5388_5747_+) or (bin_134_contig529_11066_11269_-) or (bin_134_contig165_2423_3160_+) or (bin_134_contig568_5092_5460_+) or (bin_134_contig364_4320_6299_-) or (bin_134_contig281_7629_7841_-) or (bin_134_contig228_1643_1855_-) or (bin_134_contig376_4791_5630_+) or (bin_134_contig59_126_338_+) or (bin_134_contig470_3651_3851_-) or (bin_134_contig532_4164_5474_-) or (bin_134_contig438_352_633_-) or (bin_134_contig58_4066_4242_+) or (bin_134_contig652_7105_7353_-) or (bin_134_contig395_928_1194_-) or (bin_134_contig645_2923_3129_+) or (bin_134_contig205_5318_5797_+) or (bin_134_contig106_5038_5790_+) or (bin_134_contig646_3589_3804_+) or (bin_134_contig438_1495_1944_-) or (bin_134_contig503_1613_1855_+) or (bin_134_contig629_2890_3993_-) or (bin_134_contig194_1218_1463_+) or (bin_134_contig65_1967_2671_+) or (bin_134_contig84_3500_4339_+) or (bin_134_contig269_5090_5755_+) or (bin_134_contig105_2979_3800_+) or (bin_134_contig65_3851_4336_+) or (bin_134_contig80_467_1090_+) or (bin_134_contig209_4353_4502_+) or (bin_134_contig664_2_175_-) or (bin_134_contig82_3993_4346_-) or (bin_134_contig194_627_929_+) or (bin_134_contig587_5641_6270_-) or (bin_134_contig334_2198_2434_-) or (bin_134_contig232_3215_3448_-) or (bin_134_contig143_1169_1873_-) or (bin_134_contig652_2639_5485_-) or (bin_134_contig209_1039_1206_+) or (bin_134_contig587_13428_14462_+) or (bin_134_contig322_3922_4374_-) or (bin_134_contig587_7290_7442_-) or (bin_134_contig665_5807_5956_+) or (bin_134_contig503_430_786_-) or (bin_134_contig161_2748_2963_-) or (bin_134_contig406_3883_4014_+) or (bin_134_contig136_3389_3634_-) or (bin_134_contig143_2330_2833_-) or (bin_134_contig143_1_489_-) or (bin_134_contig9_1727_2092_+) or (bin_134_contig192_5025_5396_+) or (bin_134_contig470_3848_4228_-) or (bin_134_contig407_1635_2207_-) or (bin_134_contig77_5203_6150_-) or (bin_134_contig227_872_1288_-) or (bin_134_contig85_189_509_+) or (bin_134_contig62_809_1126_+) or (bin_134_contig168_1824_2375_+) or (bin_134_contig241_131_265_-) or (bin_134_contig647_1407_2015_-) or (bin_134_contig670_8613_9476_+) or (bin_134_contig587_12292_13233_+) or (bin_134_contig381_2_127_+) or (bin_134_contig106_3446_3886_+) or (bin_134_contig595_235_459_+) or (bin_134_contig652_7607_7945_-) or (bin_134_contig597_1181_1441_-) or (bin_134_contig201_2271_2417_+) or (bin_134_contig65_3172_3750_+) or (bin_134_contig622_1742_2014_+) or (bin_134_contig595_420_998_+) or (bin_134_contig650_6179_7420_-) or (bin_134_contig671_12981_13553_+) or (bin_134_contig617_1895_2317_+) or (bin_134_contig443_2204_3016_+) or (bin_134_contig507_2433_2579_+) or (bin_134_contig438_3317_3484_-) or (bin_134_contig595_1004_1261_+) or (bin_134_contig356_3769_4164_+) or (bin_134_contig209_2570_2857_+) or (bin_134_contig165_3253_3717_+) or (bin_134_contig526_5340_5558_-) or (bin_134_contig349_5553_6152_+) or (bin_134_contig201_3002_4684_+) or (bin_134_contig680_6098_6469_+) or (bin_134_contig171_104_1588_+) or (bin_134_contig351_3108_4364_+) or (bin_134_contig205_4945_5211_+) or (bin_134_contig209_3751_4326_+) or (bin_134_contig333_3362_4237_-) or (bin_134_contig665_5377_5781_+) or (bin_134_contig59_794_1828_+) or (bin_134_contig192_4590_4859_+) or (bin_134_contig191_5614_6567_+) | -
RXN-14199 | dUTP + 2 H2O -> dUMP + 2 phosphate + 2 H+ | cytosol | - | (bin_134_contig288_3_425_+) or (bin_134_contig627_2335_2763_+) | -
RXN-14219: dUTP nucleotidohydrolase | dUTP + H2O -> dUDP + phosphate + H+ | cytosol | - | - | -
RXN-14198 | dCTP + 2 H2O -> dCMP + 2 phosphate + 2 H+ | cytosol | - | (bin_134_contig288_3_425_+) or (bin_134_contig627_2335_2763_+) | -
RXN-14216: nucleoside-triphosphatase (dCTP) | dCTP + H2O -> dCDP + phosphate + H+ | cytosol | - | - | -
RXN-14201: GTP diphosphohydrolase | GTP + 2 H2O -> GMP + 2 phosphate + 2 H+ | cytosol | - | (bin_134_contig288_3_425_+) or (bin_134_contig627_2335_2763_+) | -
APYRASE-RXN: ATP diphosphohydrolase | ATP + 2 H2O -> AMP + 2 phosphate + 2 H+ | cytosol | - | (bin_134_contig288_3_425_+) or (bin_134_contig627_2335_2763_+) | -
ATPASE-RXN: ATP phosphohydrolase (protein-secreting) | ATP + H2O -> ADP + phosphate + H+ | cytosol | - | - | -
RXN-10862: ATP pyrophosphohydrolase | ADP + H2O <-> H+ + AMP + phosphate | cytosol | - | - | -
RXN-19915: fructokinase | ATP + D-sedoheptulose -> ADP + D-sedoheptulose 1-phosphate + H+ | cytosol | - | (bin_134_contig46_796_951_+) or (bin_134_contig477_1172_1885_-) or (bin_134_contig46_1794_1970_+) or (bin_134_contig46_1335_1721_+) or (bin_134_contig477_2195_2812_-) | -
D-PPENTOMUT-RXN: D-deoxyribose 1,5-phosphomutase | 2-deoxy-α-D-ribose 1-phosphate <-> 2-deoxy-D-ribose 5-phosphate | cytosol | - | (bin_134_contig372_8346_8552_+) or (bin_134_contig372_8844_9059_+) or (bin_134_contig372_7648_8226_+) or (bin_134_contig372_10174_10308_+) or (bin_134_contig372_9770_10075_+) | -
RXN-11754: 2-methoxy-6-polyprenyl-1,4-benzoquinol methylase | S-adenosyl-L-methionine + a 2-methoxy-6-all-trans-polyprenyl-1,4-benzoquinol -> a 6-methoxy-3-methyl-2-all-trans-polyprenyl-1,4-benzoquinol + S-adenosyl-L-homocysteine + H+ | cytosol | - | (bin_134_contig288_2760_2888_-) or (bin_134_contig288_2487_2636_-) or (bin_134_contig288_1948_2448_-) | -
RXN-22196 | fucosterol + NADPH + H+ -> clionasterol + NADP+ | cytosol | - | (bin_134_contig260_745_1008_-) or (bin_134_contig260_1096_1269_-) or (bin_134_contig260_1322_1525_-) | -
RXN-22207 | chalinasterol + NADPH + H+ -> 24-epi-campesterol + NADP+ | cytosol | - | (bin_134_contig260_745_1008_-) or (bin_134_contig260_1096_1269_-) or (bin_134_contig260_1322_1525_-) | -
RXN-8352 | 24-epi-campesterol + a reduced [NADPH-hemoprotein reductase] + dioxygen -> brassicasterol + an oxidized [NADPH-hemoprotein reductase] + 2 H2O | cytosol | - | (bin_134_contig354_1911_2327_-) or (bin_134_contig354_2416_3084_-) | -
RXN-4222 | chalinasterol <-> 24-methyldesmosterol | cytosol | - | - | -
RXN-8353 | 24-methyldesmosterol + NADPH + H+ -> 24-epi-campesterol + NADP+ | cytosol | - | - | -
MANNKIN-RXN: mannokinase | D-Mannose + ATP -> D-mannopyranose 6-phosphate + ADP + H+ | cytosol | - | (bin_134_contig46_796_951_+) or (bin_134_contig477_1172_1885_-) or (bin_134_contig46_1794_1970_+) or (bin_134_contig46_1335_1721_+) or (bin_134_contig477_2195_2812_-) | -
RXN0-6359: thiosulfate sulfurtransferase | a sulfurated + hydrogen cyanide -> an unsulfurated + thiocyanate + H+ | cytosol | - | bin_134_contig164_159_350_+ | -
RXN-18232 | thiocyanate <-> isothiocyanate | cytosol | - | - | -
RXN-8783: gluconolactonase | L-gulono-1,4-lactone + H2O <-> L-gulonate + H+ | cytosol | - | (bin_134_contig602_1115_1405_-) or (bin_134_contig602_1386_1916_-) | -
3.4.14.5-RXN: dipeptidyl-peptidase | a dipeptidyl-peptidase IV substrate + H2O -> a dipeptide + a peptide + 2 H+ | cytosol | - | (bin_134_contig368_357_653_-) or (bin_134_contig368_601_858_-) or (bin_134_contig368_3_236_-) or (bin_134_contig368_1000_1746_-) | -
3.4.13.19-RXN: MDP | H2O + a dipeptide -> 2 a proteinogenic amino acid | cytosol | - | (bin_134_contig16_2013_2228_+) or (bin_134_contig16_1255_1575_+) or (bin_134_contig16_1762_1914_+) | -
3.4.14.4-RXN: dipeptidyl carboxypeptidase | a dipeptidyl-peptidase III substrate + H2O -> a peptide + a dipeptide + 2 H+ | cytosol | - | (bin_134_contig368_1000_1746_-) or (bin_134_contig368_357_653_-) or (bin_134_contig368_601_858_-) or (bin_134_contig368_3_236_-) | -
3.4.14.2-RXN: dipeptidyl-peptidase | a dipeptidyl-peptidase II substrate + H2O -> a dipeptide + a peptide + 2 H+ | cytosol | - | (bin_134_contig368_357_653_-) or (bin_134_contig368_601_858_-) or (bin_134_contig368_3_236_-) or (bin_134_contig368_1000_1746_-) | -
3.4.14.1-RXN: dipeptidyl-peptidase | a dipeptidyl-peptidase I substrate + H2O -> a dipeptide + a peptide + 2 H+ | cytosol | - | (bin_134_contig368_357_653_-) or (bin_134_contig368_601_858_-) or (bin_134_contig368_3_236_-) or (bin_134_contig368_1000_1746_-) | -
RXN-11192: carboxylesterase | cocaine + H2O -> H+ + ecgonine methyl ester + benzoate | cytosol | - | (bin_134_contig271_3302_3556_+) or (bin_134_contig271_2875_3276_+) or (bin_134_contig271_3597_3866_+) | -
3.1.1.56-RXN: 4-Methylumbelliferyl-acetate acylhydrolase | 4-methylumbelliferyl acetate + H2O -> H+ + acetate + 4-methylumbelliferone | cytosol | - | (bin_134_contig271_3302_3556_+) or (bin_134_contig271_2875_3276_+) or (bin_134_contig271_3597_3866_+) | -
RXN-11963: (2E,6E)-farnesyl-diphosphate:isopentenyl-diphosphate cistransferase (adding 10&ndash,55 isopentenyl units) | (2E,6E)-farnesyl diphosphate + 3-methylbut-3-en-1-yl diphosphate -> a di-trans, poly-cis-polyisoprenyl diphosphate + diphosphate | cytosol | - | (bin_134_contig552_624_1454_+) or (bin_134_contig544_2862_3032_-) or (bin_134_contig544_3046_3273_-) or (bin_134_contig544_3546_3803_-) | -
RXN-21509: decaprenyl synthase | (2E,6E)-farnesyl diphosphate + 7 3-methylbut-3-en-1-yl diphosphate -> di-trans,poly-cis-decaprenyl diphosphate + 7 diphosphate | cytosol | - | (bin_134_contig552_624_1454_+) or (bin_134_contig544_2862_3032_-) or (bin_134_contig544_3046_3273_-) or (bin_134_contig544_3546_3803_-) | -
RXN-12458: MJ0883 (gene name) | S-adenosyl-L-methionine + a guanine37 in tRNA -> an N1-methylguanine37 in tRNA + S-adenosyl-L-homocysteine + H+ | cytosol | - | bin_134_contig365_3284_4744_- | -
RXN-22516: alditol:NADP+ 1-oxidoreductase | hydroxyacetone + NADPH + H+ -> (S)-propane-1,2-diol + NADP+ | cytosol | - | (bin_134_contig342_416_820_+) or (bin_134_contig342_847_1344_+) or (bin_134_contig162_5677_6519_-) | -
RXN-21510 | (2E,6E)-farnesyl diphosphate + 6 3-methylbut-3-en-1-yl diphosphate -> di-trans,poly-cis-nonaprenyl diphosphate + 6 diphosphate | cytosol | - | (bin_134_contig552_624_1454_+) or (bin_134_contig544_2862_3032_-) or (bin_134_contig544_3046_3273_-) or (bin_134_contig544_3546_3803_-) | -
RXN-10984 | D-myo-inositol (3,4,6)-trisphosphate + ATP -> D-myo-inositol (1,3,4,6)-tetrakisphosphate + ADP + H+ | cytosol | - | (bin_134_contig270_8861_9700_+) or (bin_134_contig270_10676_10870_+) or (bin_134_contig270_10276_10482_+) or (bin_134_contig270_9904_10134_+) | -
2.7.1.133-RXN: ATP:1D-myo-inositol-1,3,4-trisphosphate 6-phosphotransferase | D-myo-inositol (1,3,4)-trisphosphate + ATP <-> H+ + D-myo-inositol (1,3,4,6)-tetrakisphosphate + ADP | cytosol | - | (bin_134_contig270_8861_9700_+) or (bin_134_contig270_10676_10870_+) or (bin_134_contig270_10276_10482_+) or (bin_134_contig270_9904_10134_+) | -